Cardiolipin Biosynthesis CL(i-14:0/i-13:0/i-18:0/i-16:0) (SMP0062195, PW063147)

Organism: Homo sapiens
Category: Disease

Steps
1. NADH + Dihydroxyacetone phosphate + Hydrogen Ion => NAD + Glycerol 3-phosphate; catalysed by Glycerol-3-phosphate dehydrogenase [NAD(+)], cytoplasmic (GPD1)
2. Isotetradecanoyl-CoA + Glycerol 3-phosphate => Coenzyme A + LPA(i-14:0/0:0); catalysed by Glycerol-3-phosphate acyltransferase 1, mitochondrial (GPAM)
3. LPA(i-14:0/0:0) + Isotridecanoyl-CoA => PA(i-14:0/i-13:0) + Coenzyme A; catalysed by 1-acyl-sn-glycerol-3-phosphate acyltransferase epsilon (AGPAT5)
4. PA(i-14:0/i-13:0) + Cytidine triphosphate => CDP-DG(i-14:0/i-13:0) + Pyrophosphate; catalysed by Phosphatidate cytidylyltransferase 2 (CDS2); EC 2.7.7.41
5. CDP-DG(i-14:0/i-13:0) + Glycerol 3-phosphate => Cytidine monophosphate + PGP(i-14:0/i-13:0); catalysed by CDP-diacylglycerol--glycerol-3-phosphate 3-phosphatidyltransferase, mitochondrial (PGS1); EC 2.7.8.5
6. Water + PGP(i-14:0/i-13:0) => PG(i-14:0/i-13:0) + Phosphate; catalysed by Phosphatidylglycerophosphatase and protein-tyrosine phosphatase 1 (PTPMT1)
7. PG(i-14:0/i-13:0) + CDP-DG(i-18:0/i-16:0) => CL(i-14:0/i-13:0/i-18:0/i-16:0) + Cytidine monophosphate; catalysed by Cardiolipin synthase (CRLS1)

Linked pathways
Glycolysis via Dihydroxyacetone phosphate

Proteins
Phosphatidate cytidylyltransferase 2 (CDS2, O95674); Cardiolipin synthase (CRLS1, Q9UJA2); CDP-diacylglycerol--glycerol-3-phosphate 3-phosphatidyltransferase, mitochondrial (PGS1, Q32NB8); Glycerol-3-phosphate acyltransferase 1, mitochondrial (GPAM, Q9HCL2); Glycerol-3-phosphate dehydrogenase [NAD(+)], cytoplasmic (GPD1, P21695); Phosphatidylglycerophosphatase and protein-tyrosine phosphatase 1 (PTPMT1, Q8WUK0); 1-acyl-sn-glycerol-3-phosphate acyltransferase epsilon (AGPAT5, Q9NUQ2)

Metabolites
CDP-DG(i-14:0/i-13:0); CDP-DG(i-18:0/i-16:0); CL(i-14:0/i-13:0/i-18:0/i-16:0); Coenzyme A; Cytidine monophosphate; Cytidine triphosphate; Dihydroxyacetone phosphate; Glycerol 3-phosphate; Hydrogen Ion; Isotetradecanoyl-CoA; Isotridecanoyl-CoA; LPA(i-14:0/0:0); NAD; NADH; PA(i-14:0/i-13:0); PG(i-14:0/i-13:0); PGP(i-14:0/i-13:0); Phosphate; Pyrophosphate; Water

Summary
Cardiolipin (CL) is an important component of the inner mitochondrial membrane where it constitutes about 20% of the total lipid composition. It is essential for the optimal function of numerous enzymes that are involved in mitochondrial energy metabolism. (Wikipedia) Cardiolipin biosynthesis occurs mainly in the mitochondria, but there also exists an alternative synthesis route for CDP-diacylglycerol that takes place in the endoplasmic reticulum. This second route may supplement this pathway. All membrane-localized enzymes are coloured dark green in the image. First, dihydroxyacetone phosphate (or glycerone phosphate) from glycolysis is used by the cytosolic enzyme glycerol-3-phosphate dehydrogenase [NAD(+)] to synthesize sn-glycerol 3-phosphate. Second, the mitochondrial outer membrane enzyme glycerol-3-phosphate acyltransferase esterifies an acyl-group to the sn-1 position of sn-glycerol 3-phosphate to form 1-acyl-sn-glycerol 3-phosphate (lysophosphatidic acid or LPA). Third, the enzyme 1-acyl-sn-glycerol-3-phosphate acyltransferase converts LPA into phosphatidic acid (PA or 1,2-diacyl-sn-glycerol 3-phosphate) by esterifying an acyl-group to the sn-2 position of the glycerol backbone. PA is then transferred to the inner mitochondrial membrane to continue cardiolipin synthesis. Fourth, magnesium-dependent phosphatidate cytidylyltransferase catalyzes the conversion of PA into CDP-diacylglycerol. Fifth, CDP-diacylglycerol--glycerol-3-phosphate 3-phosphatidyltransferase synthesizes phosphatidylglycerophosphate (PGP). Sixth, phosphatidylglycerophosphatase and protein-tyrosine phosphatase dephosphorylates PGP to form phosphatidylglycerol (PG). Last, cardiolipin synthase catalyzes the synthesis of cardiolipin by transferring a phosphatidyl group from a second CDP-diacylglycerol to PG. It requires a divalent metal cation cofactor. Newly synthesized cardiolipins undergo remodeling, a process carried out by the enzyme tafazzin. A mutated tafazzin gene disrupts this post-synthetic remodeling and causes Barth syndrome (BTHS), an X-linked human disease (PMID: 16973164). BTHS patients seem to lack acyl specificity and consequently, many potential cardiolipin species can exist (PMID: 16226238).

References
PMID 16678169, PMID 21173190, PMID 22409430, PMID 18238778, PMID 16460752, PMID 24549054, PMID 7772607, PMID 14702039, PMID 17974005